One subsystem of E_siraeum (behzadk/ParaGEM), a genome-scale metabolic model of an organism or community that the file does not name: 8 reactions and 9 genes.
The model file names no subsystems; reactions are grouped by the subsystem or pathway that their identifiers have in BiGG, VMH, KEGG or MetaCyc, so a group may be only a fragment of its pathway.

1. Carboxyspermidine dehydrogenase, EC 1.5.1.43
   L-Aspartate 4-semialdehyde + H+ + NADPH + Putrescine -> H2O + NADP+ + Carboxyspermidine  (cytosol)
   Genes: EDR99931_1

2. Carboxynorspermidine decarboxylase, EC 4.1.1.96
   H+ + Carboxyspermidine -> CO2 + Spermidine  (cytosol)
   Genes: EDS02030_1

3. LL-diaminopimelate aminotransferase, EC 2.6.1.83
   LL-2,6-Diaminoheptanedioate + 2-Oxoglutarate -> L-Glutamate + H+ + H2O + 2,3,4,5-Tetrahydrodipicolinate  (cytosol)
   Genes: EDS00827_1

4. Ornithine transacetylase, EC 2.3.1.35
   N2-Acetyl-L-ornithine + L-Glutamate <-> N-Acetyl-L-glutamate + Ornithine  (cytosol)
   Genes: EDS00191_1

5. Phenylacetate-CoA ligase (hydroxyphenylacetate), EC 6.2.1.-
   ATP + CoA + 4-Hydroxyphenylacetate -> AMP + Diphosphate + 4 Hydroxyphenylacetyl CoA C29H42N7O18P3S  (cytosol)
   Genes: EDS00692_1 or EDS01383_1 or EDS01801_1

6. Phenylacetate-CoA ligase (indoleacetate)
   ATP + CoA + Indole 3 acetate -> AMP + Diphosphate + S-2-(indol-3-yl)acetyl-CoA  (cytosol)
   Genes: EDS00692_1 or EDS01383_1 or EDS01801_1

7. Pyridoxal-5-phosphate synthase
   Glyceraldehyde 3-phosphate + L-Glutamine + Alpha-D-Ribose 5-phosphate -> L-Glutamate + H+ + 3 H2O + Phosphate + Pyridoxal 5'-phosphate  (cytosol)
   Genes: EDS00494_1 and EDS00496_1

8. Phosphoserine:homoserine phosphotransferase
   L-Homoserine + O-Phospho-L-serine -> O-Phospho-L-homoserine + L-Serine  (cytosol)

Genes: EDS02030_1, EDR99931_1, EDS00827_1, EDS00191_1, EDS00692_1, EDS01383_1, EDS01801_1, EDS00494_1, EDS00496_1

Subsystem: Amino Acid Metabolism